Tyrosine metabolism - Chromobacterium sp. Rain0013
KEGG pathway chru00350
Organism: Chromobacterium sp. Rain0013 (Prokaryotes > Bacteria > Betaproteobacteria > Chromobacterium)
Genes are placed on KEGG's reference pathway by orthology. The organism may not use every step.
Only part of this genome's gene assignments is listed here.
Class: Metabolism > Amino acid metabolism

Homoprotocatechuate degradation, homoprotocatechuate => 2-oxohept-3-enedioate (module M00533, partly present)
1) 3,4-Dihydroxyphenylacetate <=> 2-Hydroxy-5-carboxymethylmuconate semialdehyde. 3,4-Dihydroxyphenylacetate + Oxygen <=> 2-Hydroxy-5-carboxymethylmuconate semialdehyde (R03303, EC 1.13.11.15). Catalysed by 3,4-dihydroxyphenylacetate 2,3-dioxygenase: hpaD (DXT74_11790).
2) 2-Hydroxy-5-carboxymethylmuconate semialdehyde <=> 5-Carboxymethyl-2-hydroxymuconate. 2-Hydroxy-5-carboxymethylmuconate semialdehyde + NAD+ + H2O <=> 5-Carboxymethyl-2-hydroxymuconate + NADH + H+ (R04418, EC 1.2.1.60). Catalysed by 5-carboxymethyl-2-hydroxymuconic-semialdehyde dehydrogenase: hpaE (DXT74_11795).
3) 5-Carboxymethyl-2-hydroxymuconate => 5-Carboxy-2-oxohept-3-enedioate. Reaction R04379.
4) 5-Carboxy-2-oxohept-3-enedioate => 2-Hydroxyhepta-2,4-dienedioate. 5-Carboxy-2-oxohept-3-enedioate <=> 2-Hydroxyhepta-2,4-dienedioate + CO2 (R04380, EC 4.1.1.68). Catalysed by 5-oxopent-3-ene-1,2,5-tricarboxylate decarboxylase / 2-hydroxyhepta-2,4-diene-1,7-dioate isomerase: DXT74_11805.
5) 2-Hydroxyhepta-2,4-dienedioate <=> 2-Oxohept-3-enedioate. 2-Oxohept-3-enedioate <=> 2-Hydroxyhepta-2,4-dienedioate (R04134, EC 5.3.3.-). Catalysed by 5-oxopent-3-ene-1,2,5-tricarboxylate decarboxylase / 2-hydroxyhepta-2,4-diene-1,7-dioate isomerase: DXT74_11805.

Further reactions
4-Maleylacetoacetate <=> 4-Fumarylacetoacetate (R03181, EC 5.2.1.2). Catalysed by maleylacetoacetate isomerase: maiA (DXT74_07915).
2-Hydroxyhepta-2,4-dienedioate => 2,4-Dihydroxyhept-2-enedioate. 2-Hydroxyhepta-2,4-dienedioate + H2O <=> 2,4-Dihydroxyhept-2-enedioate (R06897, EC 4.2.1.-). Catalysed by 2-oxo-hept-3-ene-1,7-dioate hydratase: hpaH (DXT74_11780).
2,4-Dihydroxyhept-2-enedioate => Succinate semialdehyde. Succinate semialdehyde + Pyruvate <=> 2,4-Dihydroxyhept-2-enedioate (R01647, EC 4.1.2.52). Catalysed by 4-hydroxy-2-oxoheptanedioate aldolase: hpaI (DXT74_11775).
2-Oxohept-3-enedioate => 2,4-Dihydroxyhept-2-enedioate. 2-Oxohept-3-enedioate + H2O <=> 2,4-Dihydroxyhept-2-enedioate (R04132, EC 4.2.1.-). Catalysed by 2-oxo-hept-3-ene-1,7-dioate hydratase: hpaH.

Other genes on the map
DXT74_07070: tyrosine decarboxylase [K22330; EC 4.1.1.25]
